Cardiolipin Biosynthesis CL(20:5(5Z,8Z,11Z,14Z,17Z)/20:2(11Z,14Z)/18:0/18:2(9Z,12Z)) (SMP0330180)

Organism: Mus musculus
Category: Metabolite Pathway / Metabolic

Description:
Cardiolipin (CL) is an important component of the inner mitochondrial membrane where it constitutes about 20% of the total lipid composition. It is essential for the optimal function of numerous enzymes that are involved in mitochondrial energy metabolism (Wikipedia). Cardiolipin biosynthesis occurs mainly in the mitochondria, but there also exists an alternative synthesis route for CDP-diacylglycerol that takes place in the endoplasmic reticulum. This second route may supplement this pathway. All membrane-localized enzymes are coloured dark green in the image. First, dihydroxyacetone phosphate (or glycerone phosphate) from glycolysis is used by the cytosolic enzyme glycerol-3-phosphate dehydrogenase [NAD(+)] to synthesize sn-glycerol 3-phosphate. Second, the mitochondrial outer membrane enzyme glycerol-3-phosphate acyltransferase esterifies an acyl-group to the sn-1 position of sn-glycerol 3-phosphate to form 1-acyl-sn-glycerol 3-phosphate (lysophosphatidic acid or LPA). Third, the enzyme 1-acyl-sn-glycerol-3-phosphate acyltransferase converts LPA into phosphatidic acid (PA or 1,2-diacyl-sn-glycerol 3-phosphate) by esterifying an acyl-group to the sn-2 position of the glycerol backbone. PA is then transferred to the inner mitochondrial membrane to continue cardiolipin synthesis. Fourth, magnesium-dependent phosphatidate cytidylyltransferase catalyzes the conversion of PA into CDP-diacylglycerol. Fifth, CDP-diacylglycerol--glycerol-3-phosphate 3-phosphatidyltransferase synthesizes phosphatidylglycerophosphate (PGP). Sixth, phosphatidylglycerophosphatase and protein-tyrosine phosphatase dephosphorylates PGP to form phosphatidylglycerol (PG). Last, cardiolipin synthase catalyzes the synthesis of cardiolipin by transferring a phosphatidyl group from a second CDP-diacylglycerol to PG. It requires a divalent metal cation cofactor.

References:
PMID 3027100, PMID 3755721, PMID 3015943, PMID 1721057, PMID 16682971, PMID 16141072